Cardiolipin Biosynthesis CL(i-13:0/i-22:0/i-22:0/a-15:0) (SMP0060468, PW061418)

Organism: Homo sapiens
Category: Disease

Summary:
Cardiolipin (CL) is an important component of the inner mitochondrial membrane where it constitutes about 20% of the total lipid composition. It is essential for the optimal function of numerous enzymes that are involved in mitochondrial energy metabolism. (Wikipedia) Cardiolipin biosynthesis occurs mainly in the mitochondria, but there also exists an alternative synthesis route for CDP-diacylglycerol that takes place in the endoplasmic reticulum. This second route may supplement this pathway. All membrane-localized enzymes are coloured dark green in the image. First, dihydroxyacetone phosphate (or glycerone phosphate) from glycolysis is used by the cytosolic enzyme glycerol-3-phosphate dehydrogenase [NAD(+)] to synthesize sn-glycerol 3-phosphate. Second, the mitochondrial outer membrane enzyme glycerol-3-phosphate acyltransferase esterifies an acyl-group to the sn-1 position of sn-glycerol 3-phosphate to form 1-acyl-sn-glycerol 3-phosphate (lysophosphatidic acid or LPA). Third, the enzyme 1-acyl-sn-glycerol-3-phosphate acyltransferase converts LPA into phosphatidic acid (PA or 1,2-diacyl-sn-glycerol 3-phosphate) by esterifying an acyl-group to the sn-2 position of the glycerol backbone. PA is then transferred to the inner mitochondrial membrane to continue cardiolipin synthesis. Fourth, magnesium-dependent phosphatidate cytidylyltransferase catalyzes the conversion of PA into CDP-diacylglycerol. Fifth, CDP-diacylglycerol--glycerol-3-phosphate 3-phosphatidyltransferase synthesizes phosphatidylglycerophosphate (PGP). Sixth, phosphatidylglycerophosphatase and protein-tyrosine phosphatase dephosphorylates PGP to form phosphatidylglycerol (PG). Last, cardiolipin synthase catalyzes the synthesis of cardiolipin by transferring a phosphatidyl group from a second CDP-diacylglycerol to PG. It requires a divalent metal cation cofactor. Newly synthesized cardiolipins undergo remodeling, a process carried out by the enzyme tafazzin. A mutated tafazzin gene disrupts this post-synthetic remodeling and causes Barth syndrome (BTHS), an X-linked human disease (PMID: 16973164). BTHS patients seem to lack acyl specificity and consequently, many potential cardiolipin species can exist (PMID: 16226238).

Proteins:
Phosphatidate cytidylyltransferase 2 (CDS2, O95674); Cardiolipin synthase (CRLS1, Q9UJA2); CDP-diacylglycerol--glycerol-3-phosphate 3-phosphatidyltransferase, mitochondrial (PGS1, Q32NB8); Glycerol-3-phosphate acyltransferase 1, mitochondrial (GPAM, Q9HCL2); Glycerol-3-phosphate dehydrogenase [NAD(+)], cytoplasmic (GPD1, P21695); Phosphatidylglycerophosphatase and protein-tyrosine phosphatase 1 (PTPMT1, Q8WUK0); 1-acyl-sn-glycerol-3-phosphate acyltransferase epsilon (AGPAT5, Q9NUQ2)

Metabolites:
CDP-DG(i-13:0/i-22:0); CDP-DG(i-22:0/a-15:0); CL(i-13:0/i-22:0/i-22:0/a-15:0); Coenzyme A; Cytidine monophosphate; Cytidine triphosphate; Dihydroxyacetone phosphate; Glycerol 3-phosphate; Hydrogen Ion; Isodocosanoyl-CoA; Isotridecanoyl-CoA; LPA(i-13:0/0:0); NAD; NADH; PA(i-13:0/i-22:0); PG(i-13:0/i-22:0); PGP(i-13:0/i-22:0); Phosphate; Pyrophosphate; Water

Reactions and transport:
1. NADH + Dihydroxyacetone phosphate + Hydrogen Ion => NAD + Glycerol 3-phosphate; catalysed by Glycerol-3-phosphate dehydrogenase [NAD(+)], cytoplasmic (GPD1)
2. Isotridecanoyl-CoA + Glycerol 3-phosphate => Coenzyme A + LPA(i-13:0/0:0); catalysed by Glycerol-3-phosphate acyltransferase 1, mitochondrial (GPAM)
3. LPA(i-13:0/0:0) + Isodocosanoyl-CoA => Coenzyme A + PA(i-13:0/i-22:0); catalysed by 1-acyl-sn-glycerol-3-phosphate acyltransferase epsilon (AGPAT5)
4. Cytidine triphosphate + PA(i-13:0/i-22:0) => CDP-DG(i-13:0/i-22:0) + Pyrophosphate; catalysed by Phosphatidate cytidylyltransferase 2 (CDS2); EC 2.7.7.41
5. CDP-DG(i-13:0/i-22:0) + Glycerol 3-phosphate => Cytidine monophosphate + PGP(i-13:0/i-22:0); catalysed by CDP-diacylglycerol--glycerol-3-phosphate 3-phosphatidyltransferase, mitochondrial (PGS1); EC 2.7.8.5
6. Water + PGP(i-13:0/i-22:0) => PG(i-13:0/i-22:0) + Phosphate; catalysed by Phosphatidylglycerophosphatase and protein-tyrosine phosphatase 1 (PTPMT1)
7. PG(i-13:0/i-22:0) + CDP-DG(i-22:0/a-15:0) => Cytidine monophosphate + CL(i-13:0/i-22:0/i-22:0/a-15:0); catalysed by Cardiolipin synthase (CRLS1)

Linked pathways:
Glycolysis via Dihydroxyacetone phosphate

References:
PMID 16678169, PMID 21173190, PMID 22409430, PMID 18238778, PMID 16460752, PMID 24549054, PMID 7772607, PMID 14702039, PMID 17974005